Bacillus_cereus_03BB108_SEED_model (yw595/SEED): Vitamin B6 metabolism
Organism: Bacillus cereus 03BB108
5 reactions and 5 genes.
The model file names no subsystems; reactions are grouped by the subsystem or pathway that their identifiers have in BiGG, VMH, KEGG or MetaCyc, so a group may be only a fragment of its pathway.

reaction | equation | compartment | EC | gene rule | PMID
D-erythrose 4-phosphate:NAD+ oxidoreductase | H2O + NAD + D-Erythrose4-phosphate <=> NADH + 2 H+ + 4-Phosphoerythronate | cytosol | 1.2.1.72 | peg.3335 | -
O-Phospho-4-hydroxy-L-threonine:2-oxoglutarate aminotransferase | 2-Oxoglutarate + 4-(Phosphonooxy)-threonine <=> L-Glutamate + 2-Oxo-3-hydroxy-4-phosphobutanoate | cytosol | 2.6.1.52 | peg.349 | -
O-Phospho-4-hydroxy-L-threonine phospho-lyase (adding water) | H2O + 4-(Phosphonooxy)-threonine => Phosphate + H+ + 4-Hydroxy-L-threonine | cytosol | 4.2.3.1 | peg.4937 | -
rxn05144 | L-Glutamine + Glyceraldehyde3-phosphate + D-Ribulose5-phosphate => 3 H2O + Phosphate + Pyridoxal phosphate + L-Glutamate + 2 H+ | cytosol | - | peg.5348 and peg.5349 | -
rxn05116 | H+ + 2-Amino-3-oxo-4-phosphonooxybutyrate => CO2 + 3-Amino-2-oxopropyl phosphate | cytosol | - | none (spontaneous) | -

Genes: peg.3335, peg.349, peg.4937, peg.5348, peg.5349